# Cardiolipin Biosynthesis CL(a-13:0/i-19:0/i-22:0/a-17:0) (SMP0047803, PW048709)

Organism: Homo sapiens
Category: Disease

## Summary
Cardiolipin (CL) is an important component of the inner mitochondrial membrane where it constitutes about 20% of the total lipid composition. It is essential for the optimal function of numerous enzymes that are involved in mitochondrial energy metabolism. (Wikipedia) Cardiolipin biosynthesis occurs mainly in the mitochondria, but there also exists an alternative synthesis route for CDP-diacylglycerol that takes place in the endoplasmic reticulum. This second route may supplement this pathway. All membrane-localized enzymes are coloured dark green in the image. First, dihydroxyacetone phosphate (or glycerone phosphate) from glycolysis is used by the cytosolic enzyme glycerol-3-phosphate dehydrogenase [NAD(+)] to synthesize sn-glycerol 3-phosphate. Second, the mitochondrial outer membrane enzyme glycerol-3-phosphate acyltransferase esterifies an acyl-group to the sn-1 position of sn-glycerol 3-phosphate to form 1-acyl-sn-glycerol 3-phosphate (lysophosphatidic acid or LPA). Third, the enzyme 1-acyl-sn-glycerol-3-phosphate acyltransferase converts LPA into phosphatidic acid (PA or 1,2-diacyl-sn-glycerol 3-phosphate) by esterifying an acyl-group to the sn-2 position of the glycerol backbone. PA is then transferred to the inner mitochondrial membrane to continue cardiolipin synthesis. Fourth, magnesium-dependent phosphatidate cytidylyltransferase catalyzes the conversion of PA into CDP-diacylglycerol. Fifth, CDP-diacylglycerol--glycerol-3-phosphate 3-phosphatidyltransferase synthesizes phosphatidylglycerophosphate (PGP). Sixth, phosphatidylglycerophosphatase and protein-tyrosine phosphatase dephosphorylates PGP to form phosphatidylglycerol (PG). Last, cardiolipin synthase catalyzes the synthesis of cardiolipin by transferring a phosphatidyl group from a second CDP-diacylglycerol to PG. It requires a divalent metal cation cofactor. Newly synthesized cardiolipins undergo remodeling, a process carried out by the enzyme tafazzin. A mutated tafazzin gene disrupts this post-synthetic remodeling and causes Barth syndrome (BTHS), an X-linked human disease (PMID: 16973164). BTHS patients seem to lack acyl specificity and consequently, many potential cardiolipin species can exist (PMID: 16226238).

## Proteins
Phosphatidate cytidylyltransferase 2 (CDS2, O95674); Cardiolipin synthase (CRLS1, Q9UJA2); CDP-diacylglycerol--glycerol-3-phosphate 3-phosphatidyltransferase, mitochondrial (PGS1, Q32NB8); Glycerol-3-phosphate acyltransferase 1, mitochondrial (GPAM, Q9HCL2); Glycerol-3-phosphate dehydrogenase [NAD(+)], cytoplasmic (GPD1, P21695); Phosphatidylglycerophosphatase and protein-tyrosine phosphatase 1 (PTPMT1, Q8WUK0); 1-acyl-sn-glycerol-3-phosphate acyltransferase epsilon (AGPAT5, Q9NUQ2)

## Metabolites
Anteisotridecanoyl-CoA; CDP-DG(a-13:0/i-19:0); CDP-DG(i-22:0/a-17:0); CL(a-13:0/i-19:0/i-22:0/a-17:0); Coenzyme A; Cytidine monophosphate; Cytidine triphosphate; Dihydroxyacetone phosphate; Glycerol 3-phosphate; Hydrogen Ion; Isononadecanoyl-CoA; LPA(a-13:0/0:0); NAD; NADH; PA(a-13:0/i-19:0); PG(a-13:0/i-19:0); PGP(a-13:0/i-19:0); Phosphate; Pyrophosphate; Water

## Reactions and transport
1. NADH + Dihydroxyacetone phosphate + Hydrogen Ion => NAD + Glycerol 3-phosphate; catalyst: Glycerol-3-phosphate dehydrogenase [NAD(+)], cytoplasmic (GPD1)
2. Anteisotridecanoyl-CoA + Glycerol 3-phosphate => Coenzyme A + LPA(a-13:0/0:0); catalyst: Glycerol-3-phosphate acyltransferase 1, mitochondrial (GPAM)
3. LPA(a-13:0/0:0) + Isononadecanoyl-CoA => Coenzyme A + PA(a-13:0/i-19:0); catalyst: 1-acyl-sn-glycerol-3-phosphate acyltransferase epsilon (AGPAT5)
4. Cytidine triphosphate + PA(a-13:0/i-19:0) => CDP-DG(a-13:0/i-19:0) + Pyrophosphate; catalyst: Phosphatidate cytidylyltransferase 2 (CDS2); EC 2.7.7.41
5. CDP-DG(a-13:0/i-19:0) + Glycerol 3-phosphate => Cytidine monophosphate + PGP(a-13:0/i-19:0); catalyst: CDP-diacylglycerol--glycerol-3-phosphate 3-phosphatidyltransferase, mitochondrial (PGS1); EC 2.7.8.5
6. Water + PGP(a-13:0/i-19:0) => PG(a-13:0/i-19:0) + Phosphate; catalyst: Phosphatidylglycerophosphatase and protein-tyrosine phosphatase 1 (PTPMT1)
7. PG(a-13:0/i-19:0) + CDP-DG(i-22:0/a-17:0) => Cytidine monophosphate + CL(a-13:0/i-19:0/i-22:0/a-17:0); catalyst: Cardiolipin synthase (CRLS1)

## Linked pathways
Glycolysis via Dihydroxyacetone phosphate

## References
PMID 16678169, PMID 21173190, PMID 22409430, PMID 18238778, PMID 16460752, PMID 24549054, PMID 7772607, PMID 14702039, PMID 17974005